Generated from BioCyc Pathway/Genome Database (SystemsBioinformatics/pub-data): Transport (part 3 of 5)
Organism: Lactiplantibacillus plantarum WCFS1
794 reactions and 131 genes.
The model file names no subsystems; reactions are grouped by the subsystem or pathway that their identifiers have in BiGG, VMH, KEGG or MetaCyc, so a group may be only a fragment of its pathway.

reaction | equation | compartment | EC | gene rule | PMID
TRANS-RXNGC0UY9-37-MANNOSE-6P/PREPHENATE//MANNOSE-6P/PREPHENATE.45. | alpha-D-mannopyranose 6-phosphate [CCO-EXTRACELLULAR] + prephenate [CCO-EXTRACELLULAR] -> alpha-D-mannopyranose 6-phosphate [CCO-CYTOSOL] + prephenate [CCO-CYTOSOL] | several | - | lp_0922 | -
TRANS-RXNGC0UY9-37-CPD-1099/PREPHENATE//CPD-1099/PREPHENATE.41. | raffinose [CCO-EXTRACELLULAR] + prephenate [CCO-EXTRACELLULAR] -> raffinose [CCO-CYTOSOL] + prephenate [CCO-CYTOSOL] | several | - | lp_0922 | -
TRANS-RXNGC0UY9-37-TREHALOSE-6P/PREPHENATE//TREHALOSE-6P/PREPHENATE.49. | alpha,alpha-trehalose 6-phosphate [CCO-EXTRACELLULAR] + prephenate [CCO-EXTRACELLULAR] -> alpha,alpha-trehalose 6-phosphate [CCO-CYTOSOL] + prephenate [CCO-CYTOSOL] | several | - | lp_0922 | -
TRANS-RXNGC0UY9-37-CPD-15382/PREPHENATE//CPD-15382/PREPHENATE.43. | keto-D-fructose [CCO-EXTRACELLULAR] + prephenate [CCO-EXTRACELLULAR] -> keto-D-fructose [CCO-CYTOSOL] + prephenate [CCO-CYTOSOL] | several | - | lp_0922 | -
TRANS-RXNGC0UY9-37-CPD-15970/PREPHENATE//CPD-15970/PREPHENATE.43. | keto-D-fructose 1-phosphate [CCO-EXTRACELLULAR] + prephenate [CCO-EXTRACELLULAR] -> keto-D-fructose 1-phosphate [CCO-CYTOSOL] + prephenate [CCO-CYTOSOL] | several | - | lp_0922 | -
TRANS-RXNGC0UY9-37-NICOTINAMIDE_RIBOSE/PREPHENATE//NICOTINAMIDE_RIBOSE/PREPHENATE.63. | 1-(beta-D ribofuranosyl)nicotinamide [CCO-EXTRACELLULAR] + prephenate [CCO-EXTRACELLULAR] -> 1-(beta-D ribofuranosyl)nicotinamide [CCO-CYTOSOL] + prephenate [CCO-CYTOSOL] | several | - | lp_0922 | -
TRANS-RXNGC0UY9-37-CPD-16155/PREPHENATE//CPD-16155/PREPHENATE.43. | beta-D-fructopyranose 1-phosphate [CCO-EXTRACELLULAR] + prephenate [CCO-EXTRACELLULAR] -> beta-D-fructopyranose 1-phosphate [CCO-CYTOSOL] + prephenate [CCO-CYTOSOL] | several | - | lp_0922 | -
TRANS-RXNGC0UY9-37-CPD-15976/PREPHENATE//CPD-15976/PREPHENATE.43. | alpha-D-cellobiose [CCO-EXTRACELLULAR] + prephenate [CCO-EXTRACELLULAR] -> alpha-D-cellobiose [CCO-CYTOSOL] + prephenate [CCO-CYTOSOL] | several | - | lp_0922 | -
TRANS-RXNGC0UY9-37-CPD-16157/PREPHENATE//CPD-16157/PREPHENATE.43. | alpha-D-cellobiose 6'-phosphate [CCO-EXTRACELLULAR] + prephenate [CCO-EXTRACELLULAR] -> alpha-D-cellobiose 6'-phosphate [CCO-CYTOSOL] + prephenate [CCO-CYTOSOL] | several | - | lp_0922 | -
TRANS-RXNGC0UY9-37-GLUCONATE/PREPHENATE//GLUCONATE/PREPHENATE.43. | D-gluconate [CCO-EXTRACELLULAR] + prephenate [CCO-EXTRACELLULAR] -> D-gluconate [CCO-CYTOSOL] + prephenate [CCO-CYTOSOL] | several | - | lp_0922 | -
TRANS-RXNGC0UY9-37-GLYCERALD/PREPHENATE//GLYCERALD/PREPHENATE.43. | D-glyceraldehyde [CCO-EXTRACELLULAR] + prephenate [CCO-EXTRACELLULAR] -> D-glyceraldehyde [CCO-CYTOSOL] + prephenate [CCO-CYTOSOL] | several | - | lp_0922 | -
TRANS-RXNGC0UY9-37-CELLOBIOSE/PREPHENATE//CELLOBIOSE/PREPHENATE.45. | beta-D-cellobiose [CCO-EXTRACELLULAR] + prephenate [CCO-EXTRACELLULAR] -> beta-D-cellobiose [CCO-CYTOSOL] + prephenate [CCO-CYTOSOL] | several | - | lp_0922 | -
TRANS-RXNGC0UY9-37-CPD-507/PREPHENATE//CPD-507/PREPHENATE.39. | beta-D-cellobiose 6'-phosphate [CCO-EXTRACELLULAR] + prephenate [CCO-EXTRACELLULAR] -> beta-D-cellobiose 6'-phosphate [CCO-CYTOSOL] + prephenate [CCO-CYTOSOL] | several | - | lp_0922 | -
TRANS-RXNGC0UY9-37-UDP-N-ACETYLMURAMATE/PREPHENATE//UDP-N-ACETYLMURAMATE/PREPHENATE.65. | UDP-N-acetyl-alpha-D-muramate [CCO-EXTRACELLULAR] + prephenate [CCO-EXTRACELLULAR] -> UDP-N-acetyl-alpha-D-muramate [CCO-CYTOSOL] + prephenate [CCO-CYTOSOL] | several | - | lp_0922 | -
TRANS-RXNGC0UY9-37-CPD-448/PREPHENATE//CPD-448/PREPHENATE.39. | beta-D-glucopyranose 1-phosphate [CCO-EXTRACELLULAR] + prephenate [CCO-EXTRACELLULAR] -> beta-D-glucopyranose 1-phosphate [CCO-CYTOSOL] + prephenate [CCO-CYTOSOL] | several | - | lp_0922 | -
TRANS-RXNGC0UY9-37-CPD-15530/PREPHENATE//CPD-15530/PREPHENATE.43. | aldehydo-D-glucuronate [CCO-EXTRACELLULAR] + prephenate [CCO-EXTRACELLULAR] -> aldehydo-D-glucuronate [CCO-CYTOSOL] + prephenate [CCO-CYTOSOL] | several | - | lp_0922 | -
TRANS-RXNGC0UY9-37-CPD-14488/PREPHENATE//CPD-14488/PREPHENATE.43. | alpha-D-glucuronate [CCO-EXTRACELLULAR] + prephenate [CCO-EXTRACELLULAR] -> alpha-D-glucuronate [CCO-CYTOSOL] + prephenate [CCO-CYTOSOL] | several | - | lp_0922 | -
TRANS-RXNGC0UY9-37-ALPHA-D-GALACTOSE/PREPHENATE//ALPHA-D-GALACTOSE/PREPHENATE.59. | alpha-D-galactose [CCO-EXTRACELLULAR] + prephenate [CCO-EXTRACELLULAR] -> alpha-D-galactose [CCO-CYTOSOL] + prephenate [CCO-CYTOSOL] | several | - | lp_0922 | -
TRANS-RXNGC0UY9-37-UDP-AA-GLUTAMATE/PREPHENATE//UDP-AA-GLUTAMATE/PREPHENATE.57. | UDP-N-acetyl-alpha-D-muramoyl-L-alanyl-D-glutamate [CCO-EXTRACELLULAR] + prephenate [CCO-EXTRACELLULAR] -> UDP-N-acetyl-alpha-D-muramoyl-L-alanyl-D-glutamate [CCO-CYTOSOL] + prephenate [CCO-CYTOSOL] | several | - | lp_0922 | -
TRANS-RXNGC0UY9-37-ALPHA-GLUCOSE/PREPHENATE//ALPHA-GLUCOSE/PREPHENATE.51. | alpha-D-glucopyranose [CCO-EXTRACELLULAR] + prephenate [CCO-EXTRACELLULAR] -> alpha-D-glucopyranose [CCO-CYTOSOL] + prephenate [CCO-CYTOSOL] | several | - | lp_0922 | -
TRANS-RXNGC0UY9-37-CPD0-1108/PREPHENATE//CPD0-1108/PREPHENATE.43. | beta-D-ribofuranose [CCO-EXTRACELLULAR] + prephenate [CCO-EXTRACELLULAR] -> beta-D-ribofuranose [CCO-CYTOSOL] + prephenate [CCO-CYTOSOL] | several | - | lp_0922 | -
TRANS-RXNGC0UY9-37-CPD-15374/PREPHENATE//CPD-15374/PREPHENATE.43. | aldehydo-D-glucose [CCO-EXTRACELLULAR] + prephenate [CCO-EXTRACELLULAR] -> aldehydo-D-glucose [CCO-CYTOSOL] + prephenate [CCO-CYTOSOL] | several | - | lp_0922 | -
TRANS-RXNGC0UY9-37-UDP-AAGM-DIAMINOHEPTANEDIOATE/PREPHENATE//UDP-AAGM-DIAMINOHEPTANEDIOATE/PREPHENATE.83. | UDP-N-acetyl-alpha-D-muramoyl-L-alanyl-gamma-D-glutamyl-meso-2,6-diaminopimelate [CCO-EXTRACELLULAR] + prephenate [CCO-EXTRACELLULAR] -> UDP-N-acetyl-alpha-D-muramoyl-L-alanyl-gamma-D-glutamyl-meso-2,6-diaminopimelate [CCO-CYTOSOL] + prephenate [CCO-CYTOSOL] | several | - | lp_0922 | -
TRANS-RXNGC0UY9-37-FRU1P/PREPHENATE//FRU1P/PREPHENATE.35. | beta-D-fructofuranose 1-phosphate [CCO-EXTRACELLULAR] + prephenate [CCO-EXTRACELLULAR] -> beta-D-fructofuranose 1-phosphate [CCO-CYTOSOL] + prephenate [CCO-CYTOSOL] | several | - | lp_0922 | -
TRANS-RXNGC0UY9-37-FRUCTOSE-16-DIPHOSPHATE/PREPHENATE//FRUCTOSE-16-DIPHOSPHATE/PREPHENATE.71. | beta-D-fructose 1,6-bisphosphate [CCO-EXTRACELLULAR] + prephenate [CCO-EXTRACELLULAR] -> beta-D-fructose 1,6-bisphosphate [CCO-CYTOSOL] + prephenate [CCO-CYTOSOL] | several | - | lp_0922 | -
TRANS-RXNGC0UY9-37-CPD-10734/PREPHENATE//CPD-10734/PREPHENATE.43. | 3-deoxy-D-glycero-D-galacto-non-2-ulopyranosonate [CCO-EXTRACELLULAR] + prephenate [CCO-EXTRACELLULAR] -> 3-deoxy-D-glycero-D-galacto-non-2-ulopyranosonate [CCO-CYTOSOL] + prephenate [CCO-CYTOSOL] | several | - | lp_0922 | -
TRANS-RXNGC0UY9-37-GLC/PREPHENATE//GLC/PREPHENATE.31. | beta-D-glucopyranose [CCO-EXTRACELLULAR] + prephenate [CCO-EXTRACELLULAR] -> beta-D-glucopyranose [CCO-CYTOSOL] + prephenate [CCO-CYTOSOL] | several | - | lp_0922 | -
TRANS-RXNGC0UY9-37-CPD-3570/PREPHENATE//CPD-3570/PREPHENATE.41. | methyl beta-D-glucoside [CCO-EXTRACELLULAR] + prephenate [CCO-EXTRACELLULAR] -> methyl beta-D-glucoside [CCO-CYTOSOL] + prephenate [CCO-CYTOSOL] | several | - | lp_0922 | -
TRANS-RXNGC0UY9-37-CPD-19461/PREPHENATE//CPD-19461/PREPHENATE.43. | cyclobis-(1->6)-alpha-nigerosyl [CCO-EXTRACELLULAR] + prephenate [CCO-EXTRACELLULAR] -> cyclobis-(1->6)-alpha-nigerosyl [CCO-CYTOSOL] + prephenate [CCO-CYTOSOL] | several | - | lp_0922 | -
TRANS-RXNGC0UY9-37-4-CYTIDINE-5-DIPHOSPHO-2-C/PREPHENATE//4-CYTIDINE-5-DIPHOSPHO-2-C/PREPHENATE.77. | 4-(cytidine 5'-diphospho)-2-C-methyl-D-erythritol [CCO-EXTRACELLULAR] + prephenate [CCO-EXTRACELLULAR] -> 4-(cytidine 5'-diphospho)-2-C-methyl-D-erythritol [CCO-CYTOSOL] + prephenate [CCO-CYTOSOL] | several | - | lp_0922 | -
TRANS-RXNGC0UY9-37-2-PHOSPHO-4-CYTIDINE-5-DIPHOSPHO-2-C-MET/PREPHENATE//2-PHOSPHO-4-CYTIDINE-5-DIPHOSPHO-2-C-MET/PREPHENATE.105. | 2-phospho-4-(cytidine 5'-diphospho)-2-C-methyl-D-erythritol [CCO-EXTRACELLULAR] + prephenate [CCO-EXTRACELLULAR] -> 2-phospho-4-(cytidine 5'-diphospho)-2-C-methyl-D-erythritol [CCO-CYTOSOL] + prephenate [CCO-CYTOSOL] | several | - | lp_0922 | -
TRANS-RXNGC0UY9-37-XYLOSE/PREPHENATE//XYLOSE/PREPHENATE.37. | alpha-D-xylopyranose [CCO-EXTRACELLULAR] + prephenate [CCO-EXTRACELLULAR] -> alpha-D-xylopyranose [CCO-CYTOSOL] + prephenate [CCO-CYTOSOL] | several | - | lp_0922 | -
TRANS-RXNGC0UY9-37-ALPHA-MALTOSE/PREPHENATE//ALPHA-MALTOSE/PREPHENATE.51. | alpha-maltose [CCO-EXTRACELLULAR] + prephenate [CCO-EXTRACELLULAR] -> alpha-maltose [CCO-CYTOSOL] + prephenate [CCO-CYTOSOL] | several | - | lp_0922 | -
TRANS-RXNGC0UY9-37-CPD-12575/PREPHENATE//CPD-12575/PREPHENATE.43. | UDP-alpha-D-glucose [CCO-EXTRACELLULAR] + prephenate [CCO-EXTRACELLULAR] -> UDP-alpha-D-glucose [CCO-CYTOSOL] + prephenate [CCO-CYTOSOL] | several | - | lp_0922 | -
TRANS-RXNGC0UY9-37-N-ACETYL-D-GLUCOSAMINE-1-P/PREPHENATE//N-ACETYL-D-GLUCOSAMINE-1-P/PREPHENATE.77. | N-acetyl-alpha-D-glucosamine 1-phosphate [CCO-EXTRACELLULAR] + prephenate [CCO-EXTRACELLULAR] -> N-acetyl-alpha-D-glucosamine 1-phosphate [CCO-CYTOSOL] + prephenate [CCO-CYTOSOL] | several | - | lp_0922 | -
TRANS-RXNGC0UY9-37-CPD-12045/PREPHENATE//CPD-12045/PREPHENATE.43. | alpha-L-arabinofuranose [CCO-EXTRACELLULAR] + prephenate [CCO-EXTRACELLULAR] -> alpha-L-arabinofuranose [CCO-CYTOSOL] + prephenate [CCO-CYTOSOL] | several | - | lp_0922 | -
TRANS-RXNGC0UY9-37-PRPP/PREPHENATE//PRPP/PREPHENATE.33. | 5-phospho-alpha-D-ribose 1-diphosphate [CCO-EXTRACELLULAR] + prephenate [CCO-EXTRACELLULAR] -> 5-phospho-alpha-D-ribose 1-diphosphate [CCO-CYTOSOL] + prephenate [CCO-CYTOSOL] | several | - | lp_0922 | -
TRANS-RXNGC0UY9-37-CPD-16551/PREPHENATE//CPD-16551/PREPHENATE.43. | beta-D-ribose 5-phosphate [CCO-EXTRACELLULAR] + prephenate [CCO-EXTRACELLULAR] -> beta-D-ribose 5-phosphate [CCO-CYTOSOL] + prephenate [CCO-CYTOSOL] | several | - | lp_0922 | -
TRANS-RXNGC0UY9-37-DIHYDROXY-ACETONE-PHOSPHATE/PREPHENATE//DIHYDROXY-ACETONE-PHOSPHATE/PREPHENATE.79. | glycerone phosphate [CCO-EXTRACELLULAR] + prephenate [CCO-EXTRACELLULAR] -> glycerone phosphate [CCO-CYTOSOL] + prephenate [CCO-CYTOSOL] | several | - | lp_0922 | -
TRANS-RXNGC0UY9-37-GALACTOSE/PREPHENATE//GALACTOSE/PREPHENATE.43. | beta-D-galactose [CCO-EXTRACELLULAR] + prephenate [CCO-EXTRACELLULAR] -> beta-D-galactose [CCO-CYTOSOL] + prephenate [CCO-CYTOSOL] | several | - | lp_0922 | -
TRANS-RXNGC0UY9-37-CPD-15590/PREPHENATE//CPD-15590/PREPHENATE.43. | aldehydo-D-galactose [CCO-EXTRACELLULAR] + prephenate [CCO-EXTRACELLULAR] -> aldehydo-D-galactose [CCO-CYTOSOL] + prephenate [CCO-CYTOSOL] | several | - | lp_0922 | -
L-lysine transport via diffusion (extracellular to periplasm) | L-lysine [CCO-EXTRACELLULAR] -> L-lysine [CCO-CYTOSOL] | several | - | (lp_1008) or (lp_2799) or (lp_2240) or (lp_1811) or (lp_1409) or (lp_1120) or (lp_0729) or (lp_0399) or (lp_0120) or (lp_3339) or (lp_3278) | -
TRANS-RXNGC0UY9-2-LYS//LYS.9. | L-lysine [CCO-EXTRACELLULAR] <-> L-lysine [CCO-CYTOSOL] | several | - | (lp_3278) or (lp_3339) or (lp_0120) or (lp_0399) or (lp_0729) or (lp_1120) or (lp_1409) or (lp_1811) or (lp_2240) or (lp_2799) | -
TRANS-RXNGC0UY9-38 | L-tartrate [CCO-EXTRACELLULAR] -> L-tartrate [CCO-CYTOSOL] | several | - | lp_1087 | -
1.18.1.2-RXN-Reduced-ferredoxins/NADP/PROTON//Oxidized-ferredoxins/NADPH.60. | 2 a reduced ferredoxin [iron-sulfur] cluster [CCO-OUT] + NADP+ [CCO-IN] + H+ [CCO-IN] <-> 2 an oxidized ferredoxin [iron-sulfur] cluster [CCO-OUT] + NADPH [CCO-IN] | several | 1.18.1.2 | - | -
TRANS-RXNGC0UY9-39 | citrate [CCO-EXTRACELLULAR] -> citrate [CCO-CYTOSOL] | several | - | lp_1102 | -
TRANS-RXNGC0UY9-40-ALPHA-MALTOSE//ALPHA-MALTOSE.29. | alpha-maltose [CCO-EXTRACELLULAR] -> alpha-maltose [CCO-CYTOSOL] | several | - | lp_1231 | -
TRANS-RXNGC0UY9-40-CPD-13557//CPD-13557.21. | D-glucosyl-alpha(1->3)- alpha-D-mannose [CCO-EXTRACELLULAR] -> D-glucosyl-alpha(1->3)- alpha-D-mannose [CCO-CYTOSOL] | several | - | lp_1231 | -
TRANS-RXNGC0UY9-40-CPD-15976//CPD-15976.21. | alpha-D-cellobiose [CCO-EXTRACELLULAR] -> alpha-D-cellobiose [CCO-CYTOSOL] | several | - | lp_1231 | -
TRANS-RXNGC0UY9-40-CPD-15971//CPD-15971.21. | beta-lactose [CCO-EXTRACELLULAR] -> beta-lactose [CCO-CYTOSOL] | several | - | lp_1231 | -
TRANS-RXNGC0UY9-40-CELLOBIOSE//CELLOBIOSE.23. | beta-D-cellobiose [CCO-EXTRACELLULAR] -> beta-D-cellobiose [CCO-CYTOSOL] | several | - | lp_1231 | -
TRANS-RXNGC0UY9-40-Alpha-lactose//Alpha-lactose.29. | alpha-lactose [CCO-EXTRACELLULAR] -> alpha-lactose [CCO-CYTOSOL] | several | - | lp_1231 | -
TRANS-RXNGC0UY9-40-MELIBIOSE//MELIBIOSE.21. | melibiose [CCO-EXTRACELLULAR] -> melibiose [CCO-CYTOSOL] | several | - | lp_1231 | -
TRANS-RXNGC0UY9-40-MALTOTRIOSE//MALTOTRIOSE.25. | maltotriose [CCO-EXTRACELLULAR] -> maltotriose [CCO-CYTOSOL] | several | - | lp_1231 | -
TRANS-RXNGC0UY9-40-ALPHABETA-TREHALOSE//ALPHABETA-TREHALOSE.41. | alpha,beta-trehalose [CCO-EXTRACELLULAR] -> alpha,beta-trehalose [CCO-CYTOSOL] | several | - | lp_1231 | -
TRANS-RXNGC0UY9-40-SUCROSE//SUCROSE.17. | sucrose [CCO-EXTRACELLULAR] -> sucrose [CCO-CYTOSOL] | several | - | lp_1231 | -
TRANS-RXNGC0UY9-40-CPD0-1133//CPD0-1133.21. | maltoheptaose [CCO-EXTRACELLULAR] -> maltoheptaose [CCO-CYTOSOL] | several | - | lp_1231 | -
TRANS-RXNGC0UY9-40-MALTOHEXAOSE//MALTOHEXAOSE.27. | maltohexaose [CCO-EXTRACELLULAR] -> maltohexaose [CCO-CYTOSOL] | several | - | lp_1231 | -
TRANS-RXNGC0UY9-40-TREHALOSE//TREHALOSE.21. | alpha,alpha-trehalose [CCO-EXTRACELLULAR] -> alpha,alpha-trehalose [CCO-CYTOSOL] | several | - | lp_1231 | -
TRANS-RXNGC0UY9-40-CPD-3801//CPD-3801.19. | melibionate [CCO-EXTRACELLULAR] -> melibionate [CCO-CYTOSOL] | several | - | lp_1231 | -
TRANS-RXNGC0UY9-40-MALTOPENTAOSE//MALTOPENTAOSE.29. | maltopentaose [CCO-EXTRACELLULAR] -> maltopentaose [CCO-CYTOSOL] | several | - | lp_1231 | -
TRANS-RXNGC0UY9-40-MALTOTETRAOSE//MALTOTETRAOSE.29. | maltotetraose [CCO-EXTRACELLULAR] -> maltotetraose [CCO-CYTOSOL] | several | - | lp_1231 | -
TRANS-RXNGC0UY9-40-CPD-170//CPD-170.17. | stachyose [CCO-EXTRACELLULAR] -> stachyose [CCO-CYTOSOL] | several | - | lp_1231 | -
TRANS-RXNGC0UY9-40-CPD-1099//CPD-1099.19. | raffinose [CCO-EXTRACELLULAR] -> raffinose [CCO-CYTOSOL] | several | - | lp_1231 | -
TRANS-RXNGC0UY9-40-CPD-19461//CPD-19461.21. | cyclobis-(1->6)-alpha-nigerosyl [CCO-EXTRACELLULAR] -> cyclobis-(1->6)-alpha-nigerosyl [CCO-CYTOSOL] | several | - | lp_1231 | -
TRANS-RXNGC0UY9-41 | D-gluconate [CCO-EXTRACELLULAR] -> D-gluconate [CCO-CYTOSOL] | several | - | lp_1249 | -
TRANS-RXNGC0UY9-42-GTP/PYRIMIDINE-RING//GTP/PYRIMIDINE-RING.41. | GTP [CCO-EXTRACELLULAR] + pyrimidine [CCO-EXTRACELLULAR] -> GTP [CCO-CYTOSOL] + pyrimidine [CCO-CYTOSOL] | several | - | lp_1290 | -
TRANS-RXNGC0UY9-42-DGTP/PYRIMIDINE-RING//DGTP/PYRIMIDINE-RING.43. | dGTP [CCO-EXTRACELLULAR] + pyrimidine [CCO-EXTRACELLULAR] -> dGTP [CCO-CYTOSOL] + pyrimidine [CCO-CYTOSOL] | several | - | lp_1290 | -
TRANS-RXNGC0UY9-42-DGDP/PYRIMIDINE-RING//DGDP/PYRIMIDINE-RING.43. | dGDP [CCO-EXTRACELLULAR] + pyrimidine [CCO-EXTRACELLULAR] -> dGDP [CCO-CYTOSOL] + pyrimidine [CCO-CYTOSOL] | several | - | lp_1290 | -
TRANS-RXNGC0UY9-42-GDP/PYRIMIDINE-RING//GDP/PYRIMIDINE-RING.41. | GDP [CCO-EXTRACELLULAR] + pyrimidine [CCO-EXTRACELLULAR] -> GDP [CCO-CYTOSOL] + pyrimidine [CCO-CYTOSOL] | several | - | lp_1290 | -
TRANS-RXNGC0UY9-42-IMP/PYRIMIDINE-RING//IMP/PYRIMIDINE-RING.41. | IMP [CCO-EXTRACELLULAR] + pyrimidine [CCO-EXTRACELLULAR] -> IMP [CCO-CYTOSOL] + pyrimidine [CCO-CYTOSOL] | several | - | lp_1290 | -
TRANS-RXNGC0UY9-42-ADP/PYRIMIDINE-RING//ADP/PYRIMIDINE-RING.41. | ADP [CCO-EXTRACELLULAR] + pyrimidine [CCO-EXTRACELLULAR] -> ADP [CCO-CYTOSOL] + pyrimidine [CCO-CYTOSOL] | several | - | lp_1290 | -
TRANS-RXNGC0UY9-42-ATP/PYRIMIDINE-RING//ATP/PYRIMIDINE-RING.41. | ATP [CCO-EXTRACELLULAR] + pyrimidine [CCO-EXTRACELLULAR] -> ATP [CCO-CYTOSOL] + pyrimidine [CCO-CYTOSOL] | several | - | lp_1290 | -
TRANS-RXNGC0UY9-42-HYPOXANTHINE/PYRIMIDINE-RING//HYPOXANTHINE/PYRIMIDINE-RING.59. | hypoxanthine [CCO-EXTRACELLULAR] + pyrimidine [CCO-EXTRACELLULAR] -> hypoxanthine [CCO-CYTOSOL] + pyrimidine [CCO-CYTOSOL] | several | - | lp_1290 | -
TRANS-RXNGC0UY9-42-INOSINE/PYRIMIDINE-RING//INOSINE/PYRIMIDINE-RING.49. | inosine [CCO-EXTRACELLULAR] + pyrimidine [CCO-EXTRACELLULAR] -> inosine [CCO-CYTOSOL] + pyrimidine [CCO-CYTOSOL] | several | - | lp_1290 | -
TRANS-RXNGC0UY9-42-AMP/PYRIMIDINE-RING//AMP/PYRIMIDINE-RING.41. | AMP [CCO-EXTRACELLULAR] + pyrimidine [CCO-EXTRACELLULAR] -> AMP [CCO-CYTOSOL] + pyrimidine [CCO-CYTOSOL] | several | - | lp_1290 | -
TRANS-RXNGC0UY9-42-DEOXYGUANOSINE/PYRIMIDINE-RING//DEOXYGUANOSINE/PYRIMIDINE-RING.63. | 2'-deoxyguanosine [CCO-EXTRACELLULAR] + pyrimidine [CCO-EXTRACELLULAR] -> 2'-deoxyguanosine [CCO-CYTOSOL] + pyrimidine [CCO-CYTOSOL] | several | - | lp_1290 | -
TRANS-RXNGC0UY9-42-DGMP/PYRIMIDINE-RING//DGMP/PYRIMIDINE-RING.43. | dGMP [CCO-EXTRACELLULAR] + pyrimidine [CCO-EXTRACELLULAR] -> dGMP [CCO-CYTOSOL] + pyrimidine [CCO-CYTOSOL] | several | - | lp_1290 | -
TRANS-RXNGC0UY9-42-GUANOSINE/PYRIMIDINE-RING//GUANOSINE/PYRIMIDINE-RING.53. | guanosine [CCO-EXTRACELLULAR] + pyrimidine [CCO-EXTRACELLULAR] -> guanosine [CCO-CYTOSOL] + pyrimidine [CCO-CYTOSOL] | several | - | lp_1290 | -
TRANS-RXNGC0UY9-42-DEOXYINOSINE/PYRIMIDINE-RING//DEOXYINOSINE/PYRIMIDINE-RING.59. | 2'-deoxyinosine [CCO-EXTRACELLULAR] + pyrimidine [CCO-EXTRACELLULAR] -> 2'-deoxyinosine [CCO-CYTOSOL] + pyrimidine [CCO-CYTOSOL] | several | - | lp_1290 | -
TRANS-RXNGC0UY9-42-GUANINE/PYRIMIDINE-RING//GUANINE/PYRIMIDINE-RING.49. | guanine [CCO-EXTRACELLULAR] + pyrimidine [CCO-EXTRACELLULAR] -> guanine [CCO-CYTOSOL] + pyrimidine [CCO-CYTOSOL] | several | - | lp_1290 | -
TRANS-RXNGC0UY9-42-XANTHOSINE/PYRIMIDINE-RING//XANTHOSINE/PYRIMIDINE-RING.55. | xanthosine [CCO-EXTRACELLULAR] + pyrimidine [CCO-EXTRACELLULAR] -> xanthosine [CCO-CYTOSOL] + pyrimidine [CCO-CYTOSOL] | several | - | lp_1290 | -
TRANS-RXNGC0UY9-42-DEOXYADENOSINE/PYRIMIDINE-RING//DEOXYADENOSINE/PYRIMIDINE-RING.63. | 2'-deoxyadenosine [CCO-EXTRACELLULAR] + pyrimidine [CCO-EXTRACELLULAR] -> 2'-deoxyadenosine [CCO-CYTOSOL] + pyrimidine [CCO-CYTOSOL] | several | - | lp_1290 | -
TRANS-RXNGC0UY9-42-CPD0-2231/PYRIMIDINE-RING//CPD0-2231/PYRIMIDINE-RING.53. | dIDP [CCO-EXTRACELLULAR] + pyrimidine [CCO-EXTRACELLULAR] -> dIDP [CCO-CYTOSOL] + pyrimidine [CCO-CYTOSOL] | several | - | lp_1290 | -
TRANS-RXNGC0UY9-42-DITP/PYRIMIDINE-RING//DITP/PYRIMIDINE-RING.43. | dITP [CCO-EXTRACELLULAR] + pyrimidine [CCO-EXTRACELLULAR] -> dITP [CCO-CYTOSOL] + pyrimidine [CCO-CYTOSOL] | several | - | lp_1290 | -
TRANS-RXNGC0UY9-42-ADENOSINE/PYRIMIDINE-RING//ADENOSINE/PYRIMIDINE-RING.53. | adenosine [CCO-EXTRACELLULAR] + pyrimidine [CCO-EXTRACELLULAR] -> adenosine [CCO-CYTOSOL] + pyrimidine [CCO-CYTOSOL] | several | - | lp_1290 | -
TRANS-RXNGC0UY9-42-XTP/PYRIMIDINE-RING//XTP/PYRIMIDINE-RING.41. | XTP [CCO-EXTRACELLULAR] + pyrimidine [CCO-EXTRACELLULAR] -> XTP [CCO-CYTOSOL] + pyrimidine [CCO-CYTOSOL] | several | - | lp_1290 | -
TRANS-RXNGC0UY9-42-XANTHOSINE-5-PHOSPHATE/PYRIMIDINE-RING//XANTHOSINE-5-PHOSPHATE/PYRIMIDINE-RING.79. | XMP [CCO-EXTRACELLULAR] + pyrimidine [CCO-EXTRACELLULAR] -> XMP [CCO-CYTOSOL] + pyrimidine [CCO-CYTOSOL] | several | - | lp_1290 | -
TRANS-RXNGC0UY9-42-DATP/PYRIMIDINE-RING//DATP/PYRIMIDINE-RING.43. | dATP [CCO-EXTRACELLULAR] + pyrimidine [CCO-EXTRACELLULAR] -> dATP [CCO-CYTOSOL] + pyrimidine [CCO-CYTOSOL] | several | - | lp_1290 | -
TRANS-RXNGC0UY9-42-DAMP/PYRIMIDINE-RING//DAMP/PYRIMIDINE-RING.43. | dAMP [CCO-EXTRACELLULAR] + pyrimidine [CCO-EXTRACELLULAR] -> dAMP [CCO-CYTOSOL] + pyrimidine [CCO-CYTOSOL] | several | - | lp_1290 | -
TRANS-RXNGC0UY9-42-IDP/PYRIMIDINE-RING//IDP/PYRIMIDINE-RING.41. | IDP [CCO-EXTRACELLULAR] + pyrimidine [CCO-EXTRACELLULAR] -> IDP [CCO-CYTOSOL] + pyrimidine [CCO-CYTOSOL] | several | - | lp_1290 | -
TRANS-RXNGC0UY9-42-ITP/PYRIMIDINE-RING//ITP/PYRIMIDINE-RING.41. | ITP [CCO-EXTRACELLULAR] + pyrimidine [CCO-EXTRACELLULAR] -> ITP [CCO-CYTOSOL] + pyrimidine [CCO-CYTOSOL] | several | - | lp_1290 | -
TRANS-RXNGC0UY9-42-GMP/PYRIMIDINE-RING//GMP/PYRIMIDINE-RING.41. | GMP [CCO-EXTRACELLULAR] + pyrimidine [CCO-EXTRACELLULAR] -> GMP [CCO-CYTOSOL] + pyrimidine [CCO-CYTOSOL] | several | - | lp_1290 | -
TRANS-RXNGC0UY9-42-ADENINE/PYRIMIDINE-RING//ADENINE/PYRIMIDINE-RING.49. | adenine [CCO-EXTRACELLULAR] + pyrimidine [CCO-EXTRACELLULAR] -> adenine [CCO-CYTOSOL] + pyrimidine [CCO-CYTOSOL] | several | - | lp_1290 | -
TRANS-RXNGC0UY9-42-DADP/PYRIMIDINE-RING//DADP/PYRIMIDINE-RING.43. | dADP [CCO-EXTRACELLULAR] + pyrimidine [CCO-EXTRACELLULAR] -> dADP [CCO-CYTOSOL] + pyrimidine [CCO-CYTOSOL] | several | - | lp_1290 | -
S-methyl-L-methionine transport via diffusion (extracellular to periplasm) | S-methyl-L-methionine [CCO-EXTRACELLULAR] -> S-methyl-L-methionine [CCO-CYTOSOL] | several | - | (lp_1297) or (lp_2799) or (lp_2240) or (lp_1811) or (lp_1409) or (lp_1120) or (lp_0729) or (lp_0399) or (lp_0120) or (lp_3339) or (lp_3278) | -
TRANS-RXNGC0UY9-2-CPD-397//CPD-397.17. | S-methyl-L-methionine [CCO-EXTRACELLULAR] <-> S-methyl-L-methionine [CCO-CYTOSOL] | several | - | (lp_3278) or (lp_3339) or (lp_0120) or (lp_0399) or (lp_0729) or (lp_1120) or (lp_1409) or (lp_1811) or (lp_2240) or (lp_2799) | -
TRANS-RXNGC0UY9-44 | 4-aminobutanoate [CCO-EXTRACELLULAR] -> 4-aminobutanoate [CCO-CYTOSOL] | several | - | lp_1722 | -
TRANS-RXNGC0UY9-45 | (S)-lactate [CCO-EXTRACELLULAR] -> (S)-lactate [CCO-CYTOSOL] | several | - | lp_1814 | -
TRANS-RXNGC0UY9-46 | riboflavin [CCO-EXTRACELLULAR] -> riboflavin [CCO-CYTOSOL] | several | - | lp_1887 | -
TRANS-RXNGC0UY9-47 | chorismate [CCO-EXTRACELLULAR] -> chorismate [CCO-CYTOSOL] | several | - | lp_2038 | -
RXN-15084-Hpr-pi-phospho-L-histidines/FRU//FRU1P/Hpr-Histidine.53. | an [HPr protein]-Npi-phospho-L-histidine [CCO-CYTOSOL] + D-fructose [CCO-EXTRACELLULAR] -> beta-D-fructofuranose 1-phosphate [CCO-CYTOSOL] + an [HPr]-L-histidine [CCO-CYTOSOL] | several | 2.7.1.202 | (lp_3518 and lp_3519) or (lp_2097) | -
RXN-15084-Hpr-pi-phospho-L-histidines/FRU//CPD-16154/Hpr-Histidine.57. | an [HPr protein]-Npi-phospho-L-histidine [CCO-CYTOSOL] + D-fructose [CCO-EXTRACELLULAR] -> alpha-D-fructofuranose 1-phosphate [CCO-CYTOSOL] + an [HPr]-L-histidine [CCO-CYTOSOL] | several | 2.7.1.202 | (lp_3518 and lp_3519) or (lp_2097) | -
RXN-15084-Hpr-pi-phospho-L-histidines/FRU//CPD-15970/Hpr-Histidine.57. | an [HPr protein]-Npi-phospho-L-histidine [CCO-CYTOSOL] + D-fructose [CCO-EXTRACELLULAR] -> keto-D-fructose 1-phosphate [CCO-CYTOSOL] + an [HPr]-L-histidine [CCO-CYTOSOL] | several | 2.7.1.202 | (lp_3518 and lp_3519) or (lp_2097) | -
RXN-15084-Hpr-pi-phospho-L-histidines/FRU//CPD-16155/Hpr-Histidine.57. | an [HPr protein]-Npi-phospho-L-histidine [CCO-CYTOSOL] + D-fructose [CCO-EXTRACELLULAR] -> beta-D-fructopyranose 1-phosphate [CCO-CYTOSOL] + an [HPr]-L-histidine [CCO-CYTOSOL] | several | 2.7.1.202 | (lp_3518 and lp_3519) or (lp_2097) | -
RXN-15084-Hpr-pi-phospho-L-histidines/CPD-10723//FRU1P/Hpr-Histidine.59. | an [HPr protein]-Npi-phospho-L-histidine [CCO-CYTOSOL] + alpha-D-fructofuranose [CCO-EXTRACELLULAR] -> beta-D-fructofuranose 1-phosphate [CCO-CYTOSOL] + an [HPr]-L-histidine [CCO-CYTOSOL] | several | 2.7.1.202 | (lp_3518 and lp_3519) or (lp_2097) | -
RXN-15084-Hpr-pi-phospho-L-histidines/CPD-10723//CPD-16154/Hpr-Histidine.63. | an [HPr protein]-Npi-phospho-L-histidine [CCO-CYTOSOL] + alpha-D-fructofuranose [CCO-EXTRACELLULAR] -> alpha-D-fructofuranose 1-phosphate [CCO-CYTOSOL] + an [HPr]-L-histidine [CCO-CYTOSOL] | several | 2.7.1.202 | (lp_3518 and lp_3519) or (lp_2097) | -
RXN-15084-Hpr-pi-phospho-L-histidines/CPD-10723//CPD-15970/Hpr-Histidine.63. | an [HPr protein]-Npi-phospho-L-histidine [CCO-CYTOSOL] + alpha-D-fructofuranose [CCO-EXTRACELLULAR] -> keto-D-fructose 1-phosphate [CCO-CYTOSOL] + an [HPr]-L-histidine [CCO-CYTOSOL] | several | 2.7.1.202 | (lp_3518 and lp_3519) or (lp_2097) | -
RXN-15084-Hpr-pi-phospho-L-histidines/CPD-10723//CPD-16155/Hpr-Histidine.63. | an [HPr protein]-Npi-phospho-L-histidine [CCO-CYTOSOL] + alpha-D-fructofuranose [CCO-EXTRACELLULAR] -> beta-D-fructopyranose 1-phosphate [CCO-CYTOSOL] + an [HPr]-L-histidine [CCO-CYTOSOL] | several | 2.7.1.202 | (lp_3518 and lp_3519) or (lp_2097) | -
RXN-15084-Hpr-pi-phospho-L-histidines/CPD-10726//FRU1P/Hpr-Histidine.59. | an [HPr protein]-Npi-phospho-L-histidine [CCO-CYTOSOL] + beta-D-fructopyranose [CCO-EXTRACELLULAR] -> beta-D-fructofuranose 1-phosphate [CCO-CYTOSOL] + an [HPr]-L-histidine [CCO-CYTOSOL] | several | 2.7.1.202 | (lp_3518 and lp_3519) or (lp_2097) | -
RXN-15084-Hpr-pi-phospho-L-histidines/CPD-10726//CPD-16154/Hpr-Histidine.63. | an [HPr protein]-Npi-phospho-L-histidine [CCO-CYTOSOL] + beta-D-fructopyranose [CCO-EXTRACELLULAR] -> alpha-D-fructofuranose 1-phosphate [CCO-CYTOSOL] + an [HPr]-L-histidine [CCO-CYTOSOL] | several | 2.7.1.202 | (lp_3518 and lp_3519) or (lp_2097) | -
RXN-15084-Hpr-pi-phospho-L-histidines/CPD-10726//CPD-15970/Hpr-Histidine.63. | an [HPr protein]-Npi-phospho-L-histidine [CCO-CYTOSOL] + beta-D-fructopyranose [CCO-EXTRACELLULAR] -> keto-D-fructose 1-phosphate [CCO-CYTOSOL] + an [HPr]-L-histidine [CCO-CYTOSOL] | several | 2.7.1.202 | (lp_3518 and lp_3519) or (lp_2097) | -
RXN-15084-Hpr-pi-phospho-L-histidines/CPD-10726//CPD-16155/Hpr-Histidine.63. | an [HPr protein]-Npi-phospho-L-histidine [CCO-CYTOSOL] + beta-D-fructopyranose [CCO-EXTRACELLULAR] -> beta-D-fructopyranose 1-phosphate [CCO-CYTOSOL] + an [HPr]-L-histidine [CCO-CYTOSOL] | several | 2.7.1.202 | (lp_3518 and lp_3519) or (lp_2097) | -
RXN-15084-Hpr-pi-phospho-L-histidines/CPD-15382//FRU1P/Hpr-Histidine.59. | an [HPr protein]-Npi-phospho-L-histidine [CCO-CYTOSOL] + keto-D-fructose [CCO-EXTRACELLULAR] -> beta-D-fructofuranose 1-phosphate [CCO-CYTOSOL] + an [HPr]-L-histidine [CCO-CYTOSOL] | several | 2.7.1.202 | (lp_3518 and lp_3519) or (lp_2097) | -
RXN-15084-Hpr-pi-phospho-L-histidines/CPD-15382//CPD-16154/Hpr-Histidine.63. | an [HPr protein]-Npi-phospho-L-histidine [CCO-CYTOSOL] + keto-D-fructose [CCO-EXTRACELLULAR] -> alpha-D-fructofuranose 1-phosphate [CCO-CYTOSOL] + an [HPr]-L-histidine [CCO-CYTOSOL] | several | 2.7.1.202 | (lp_3518 and lp_3519) or (lp_2097) | -
RXN-15084-Hpr-pi-phospho-L-histidines/CPD-15382//CPD-15970/Hpr-Histidine.63. | an [HPr protein]-Npi-phospho-L-histidine [CCO-CYTOSOL] + keto-D-fructose [CCO-EXTRACELLULAR] -> keto-D-fructose 1-phosphate [CCO-CYTOSOL] + an [HPr]-L-histidine [CCO-CYTOSOL] | several | 2.7.1.202 | (lp_3518 and lp_3519) or (lp_2097) | -
RXN-15084-Hpr-pi-phospho-L-histidines/CPD-15382//CPD-16155/Hpr-Histidine.63. | an [HPr protein]-Npi-phospho-L-histidine [CCO-CYTOSOL] + keto-D-fructose [CCO-EXTRACELLULAR] -> beta-D-fructopyranose 1-phosphate [CCO-CYTOSOL] + an [HPr]-L-histidine [CCO-CYTOSOL] | several | 2.7.1.202 | (lp_3518 and lp_3519) or (lp_2097) | -
RXN-15084-Hpr-pi-phospho-L-histidines/BETA-D-FRUCTOSE//FRU1P/Hpr-Histidine.65. | an [HPr protein]-Npi-phospho-L-histidine [CCO-CYTOSOL] + beta-D-fructofuranose [CCO-EXTRACELLULAR] -> beta-D-fructofuranose 1-phosphate [CCO-CYTOSOL] + an [HPr]-L-histidine [CCO-CYTOSOL] | several | 2.7.1.202 | (lp_3518 and lp_3519) or (lp_2097) | -
RXN-15084-Hpr-pi-phospho-L-histidines/BETA-D-FRUCTOSE//CPD-16154/Hpr-Histidine.69. | an [HPr protein]-Npi-phospho-L-histidine [CCO-CYTOSOL] + beta-D-fructofuranose [CCO-EXTRACELLULAR] -> alpha-D-fructofuranose 1-phosphate [CCO-CYTOSOL] + an [HPr]-L-histidine [CCO-CYTOSOL] | several | 2.7.1.202 | (lp_3518 and lp_3519) or (lp_2097) | -
RXN-15084-Hpr-pi-phospho-L-histidines/BETA-D-FRUCTOSE//CPD-15970/Hpr-Histidine.69. | an [HPr protein]-Npi-phospho-L-histidine [CCO-CYTOSOL] + beta-D-fructofuranose [CCO-EXTRACELLULAR] -> keto-D-fructose 1-phosphate [CCO-CYTOSOL] + an [HPr]-L-histidine [CCO-CYTOSOL] | several | 2.7.1.202 | (lp_3518 and lp_3519) or (lp_2097) | -
RXN-15084-Hpr-pi-phospho-L-histidines/BETA-D-FRUCTOSE//CPD-16155/Hpr-Histidine.69. | an [HPr protein]-Npi-phospho-L-histidine [CCO-CYTOSOL] + beta-D-fructofuranose [CCO-EXTRACELLULAR] -> beta-D-fructopyranose 1-phosphate [CCO-CYTOSOL] + an [HPr]-L-histidine [CCO-CYTOSOL] | several | 2.7.1.202 | (lp_3518 and lp_3519) or (lp_2097) | -
RXN-15157 | an [HPr protein]-Npi-phospho-L-histidine [CCO-CYTOSOL] + beta-D-fructopyranose [CCO-EXTRACELLULAR] -> beta-D-fructopyranose 1-phosphate [CCO-CYTOSOL] + an [HPr]-L-histidine [CCO-CYTOSOL] | several | 2.7.1.202 | (lp_3518 and lp_3519) or (lp_2097) | -
RXN-15150 | an [HPr protein]-Npi-phospho-L-histidine [CCO-CYTOSOL] + keto-D-fructose [CCO-EXTRACELLULAR] -> keto-D-fructose 1-phosphate [CCO-CYTOSOL] + an [HPr]-L-histidine [CCO-CYTOSOL] | several | 2.7.1.202 | (lp_3518 and lp_3519) or (lp_2097) | -
RXN-15154 | an [HPr protein]-Npi-phospho-L-histidine [CCO-CYTOSOL] + beta-D-fructofuranose [CCO-EXTRACELLULAR] -> beta-D-fructofuranose 1-phosphate [CCO-CYTOSOL] + an [HPr]-L-histidine [CCO-CYTOSOL] | several | 2.7.1.202 | (lp_3518 and lp_3519) or (lp_2097) | -
RXN-15152 | an [HPr protein]-Npi-phospho-L-histidine [CCO-CYTOSOL] + alpha-D-fructofuranose [CCO-EXTRACELLULAR] -> alpha-D-fructofuranose 1-phosphate [CCO-CYTOSOL] + an [HPr]-L-histidine [CCO-CYTOSOL] | several | 2.7.1.202 | (lp_3518 and lp_3519) or (lp_2097) | -
magnesium transport in/out via permease (no H+) | Mg2+ [CCO-EXTRACELLULAR] -> Mg2+ [CCO-CYTOSOL] | several | - | (lp_2565) or (lp_2206) or (lp_1540) or (lp_3288) | -
TRANS-RXNGC0UY9-3-MG+2//MG+2.11. | Mg2+ [CCO-EXTRACELLULAR] <-> Mg2+ [CCO-CYTOSOL] | several | - | (lp_3288) or (lp_1540) | -
TRANS-RXNGC0UY9-49 | L-isoleucine [CCO-EXTRACELLULAR] -> L-isoleucine [CCO-CYTOSOL] | several | - | (lp_2213) or (lp_2799) or (lp_2240) or (lp_1811) or (lp_1409) or (lp_1120) or (lp_0729) or (lp_0399) or (lp_0120) or (lp_3339) or (lp_3278) or (lp_0982) or (lp_0981) or (lp_3466) | -
L-leucine transport via diffusion (extracellular to periplasm) | L-leucine [CCO-EXTRACELLULAR] -> L-leucine [CCO-CYTOSOL] | several | - | (lp_2213) or (lp_2799) or (lp_2240) or (lp_1811) or (lp_1409) or (lp_1120) or (lp_0729) or (lp_0399) or (lp_0120) or (lp_3339) or (lp_3278) or (lp_0982) or (lp_0981) or (lp_3466) | -
TRANS-RXN-169 | an [HPr protein]-Npi-phospho-L-histidine [CCO-CYTOSOL] + D-sorbitol [CCO-EXTRACELLULAR] -> D-sorbitol 6-phosphate [CCO-CYTOSOL] + an [HPr]-L-histidine [CCO-CYTOSOL] | several | 2.7.1.198 | lp_3652 and lp_3653 and lp_3654 | -
TRANS-RXNGC0UY9-50 | D-methionine [CCO-EXTRACELLULAR] -> D-methionine [CCO-CYTOSOL] | several | - | (lp_2350) or (lp_2799) or (lp_2240) or (lp_1811) or (lp_1409) or (lp_1120) or (lp_0729) or (lp_0399) or (lp_0120) or (lp_3339) or (lp_3278) | -
TRANS-RXNGC0UY9-2-CPD-218//CPD-218.17. | D-methionine [CCO-EXTRACELLULAR] <-> D-methionine [CCO-CYTOSOL] | several | - | (lp_3278) or (lp_3339) or (lp_0120) or (lp_0399) or (lp_0729) or (lp_1120) or (lp_1409) or (lp_1811) or (lp_2240) or (lp_2799) | -
uracil transport via diffusion (extracellular to periplasm) | uracil [CCO-EXTRACELLULAR] -> uracil [CCO-CYTOSOL] | several | - | lp_2371 | -
TRANS-RXNGC0UY9-51-MANNITOL//MANNITOL.19. | D-mannitol [CCO-EXTRACELLULAR] -> D-mannitol [CCO-CYTOSOL] | several | - | (lp_2594) or (lp_2503) | -
TRANS-RXNGC0UY9-51-XYLOSE//XYLOSE.15. | alpha-D-xylopyranose [CCO-EXTRACELLULAR] -> alpha-D-xylopyranose [CCO-CYTOSOL] | several | - | (lp_2594) or (lp_2503) | -
TRANS-RXNGC0UY9-51-ARABINOSE//ARABINOSE.21. | alpha-L-arabinopyranose [CCO-EXTRACELLULAR] -> alpha-L-arabinopyranose [CCO-CYTOSOL] | several | - | (lp_2594) or (lp_2503) | -
TRANS-RXNGC0UY9-51-CPD-16566//CPD-16566.21. | keto-L-rhamnulose [CCO-EXTRACELLULAR] -> keto-L-rhamnulose [CCO-CYTOSOL] | several | - | (lp_2594) or (lp_2503) | -
TRANS-RXNGC0UY9-51-N-ACETYL-D-GLUCOSAMINE-1-P//N-ACETYL-D-GLUCOSAMINE-1-P.55. | N-acetyl-alpha-D-glucosamine 1-phosphate [CCO-EXTRACELLULAR] -> N-acetyl-alpha-D-glucosamine 1-phosphate [CCO-CYTOSOL] | several | - | (lp_2594) or (lp_2503) | -
TRANS-RXNGC0UY9-51-GLYCEROL//GLYCEROL.19. | glycerol [CCO-EXTRACELLULAR] -> glycerol [CCO-CYTOSOL] | several | - | (lp_2594) or (lp_2503) | -
TRANS-RXNGC0UY9-51-RHAMNOSE//RHAMNOSE.19. | alpha-L-rhamnopyranose [CCO-EXTRACELLULAR] -> alpha-L-rhamnopyranose [CCO-CYTOSOL] | several | - | (lp_2594) or (lp_2503) | -
TRANS-RXNGC0UY9-51-GLYCOLALDEHYDE//GLYCOLALDEHYDE.31. | glycolaldehyde [CCO-EXTRACELLULAR] -> glycolaldehyde [CCO-CYTOSOL] | several | - | (lp_2594) or (lp_2503) | -
TRANS-RXNGC0UY9-51-CPD0-1112//CPD0-1112.21. | beta-L-rhamnopyranose [CCO-EXTRACELLULAR] -> beta-L-rhamnopyranose [CCO-CYTOSOL] | several | - | (lp_2594) or (lp_2503) | -
TRANS-RXNGC0UY9-51-CPD-10723//CPD-10723.21. | alpha-D-fructofuranose [CCO-EXTRACELLULAR] -> alpha-D-fructofuranose [CCO-CYTOSOL] | several | - | (lp_2594) or (lp_2503) | -
TRANS-RXNGC0UY9-51-CPD-10330//CPD-10330.21. | alpha-D-ribofuranose [CCO-EXTRACELLULAR] -> alpha-D-ribofuranose [CCO-CYTOSOL] | several | - | (lp_2594) or (lp_2503) | -
TRANS-RXNGC0UY9-51-D-RIBULOSE//D-RIBULOSE.23. | D-ribulose [CCO-EXTRACELLULAR] -> D-ribulose [CCO-CYTOSOL] | several | - | (lp_2594) or (lp_2503) | -
TRANS-RXNGC0UY9-51-L-RIBULOSE//L-RIBULOSE.23. | L-ribulose [CCO-EXTRACELLULAR] -> L-ribulose [CCO-CYTOSOL] | several | - | (lp_2594) or (lp_2503) | -
TRANS-RXNGC0UY9-51-DIHYDROXYACETONE//DIHYDROXYACETONE.35. | dihydroxyacetone [CCO-EXTRACELLULAR] -> dihydroxyacetone [CCO-CYTOSOL] | several | - | (lp_2594) or (lp_2503) | -
TRANS-RXNGC0UY9-51-GALACTOSE//GALACTOSE.21. | beta-D-galactose [CCO-EXTRACELLULAR] -> beta-D-galactose [CCO-CYTOSOL] | several | - | (lp_2594) or (lp_2503) | -
TRANS-RXNGC0UY9-51-2-DEOXYRIBOSE//2-DEOXYRIBOSE.29. | 2'-deoxyribose [CCO-EXTRACELLULAR] -> 2'-deoxyribose [CCO-CYTOSOL] | several | - | (lp_2594) or (lp_2503) | -
TRANS-RXNGC0UY9-51-CPD-10726//CPD-10726.21. | beta-D-fructopyranose [CCO-EXTRACELLULAR] -> beta-D-fructopyranose [CCO-CYTOSOL] | several | - | (lp_2594) or (lp_2503) | -
TRANS-RXNGC0UY9-51-CPD0-1107//CPD0-1107.21. | beta-L-fucopyranose [CCO-EXTRACELLULAR] -> beta-L-fucopyranose [CCO-CYTOSOL] | several | - | (lp_2594) or (lp_2503) | -
TRANS-RXNGC0UY9-51-CPD-15382//CPD-15382.21. | keto-D-fructose [CCO-EXTRACELLULAR] -> keto-D-fructose [CCO-CYTOSOL] | several | - | (lp_2594) or (lp_2503) | -
TRANS-RXNGC0UY9-51-CPD-15590//CPD-15590.21. | aldehydo-D-galactose [CCO-EXTRACELLULAR] -> aldehydo-D-galactose [CCO-CYTOSOL] | several | - | (lp_2594) or (lp_2503) | -
TRANS-RXNGC0UY9-51-N-ACETYL-D-GLUCOSAMINE//N-ACETYL-D-GLUCOSAMINE.47. | N-acetyl-beta-D-glucosamine [CCO-EXTRACELLULAR] -> N-acetyl-beta-D-glucosamine [CCO-CYTOSOL] | several | - | (lp_2594) or (lp_2503) | -
TRANS-RXNGC0UY9-51-CPD-12045//CPD-12045.21. | alpha-L-arabinofuranose [CCO-EXTRACELLULAR] -> alpha-L-arabinofuranose [CCO-CYTOSOL] | several | - | (lp_2594) or (lp_2503) | -
TRANS-RXNGC0UY9-51-CPD0-1123//CPD0-1123.21. | N-acetyl-beta-neuraminate [CCO-EXTRACELLULAR] -> N-acetyl-beta-neuraminate [CCO-CYTOSOL] | several | - | (lp_2594) or (lp_2503) | -
TRANS-RXNGC0UY9-51-CPD-15818//CPD-15818.21. | aldehydo-D-ribose [CCO-EXTRACELLULAR] -> aldehydo-D-ribose [CCO-CYTOSOL] | several | - | (lp_2594) or (lp_2503) | -
TRANS-RXNGC0UY9-51-N-ACETYL-D-MANNOSAMINE//N-ACETYL-D-MANNOSAMINE.47. | N-acetyl-beta-D-mannosamine [CCO-EXTRACELLULAR] -> N-acetyl-beta-D-mannosamine [CCO-CYTOSOL] | several | - | (lp_2594) or (lp_2503) | -
TRANS-RXNGC0UY9-51-CPD-10329//CPD-10329.21. | alpha-L-fucopyranose [CCO-EXTRACELLULAR] -> alpha-L-fucopyranose [CCO-CYTOSOL] | several | - | (lp_2594) or (lp_2503) | -
TRANS-RXNGC0UY9-51-GLYCERALD//GLYCERALD.21. | D-glyceraldehyde [CCO-EXTRACELLULAR] -> D-glyceraldehyde [CCO-CYTOSOL] | several | - | (lp_2594) or (lp_2503) | -
TRANS-RXNGC0UY9-51-CPD-12601//CPD-12601.21. | beta-D-mannopyranose [CCO-EXTRACELLULAR] -> beta-D-mannopyranose [CCO-CYTOSOL] | several | - | (lp_2594) or (lp_2503) | -
TRANS-RXNGC0UY9-51-ALPHA-GLUCOSE//ALPHA-GLUCOSE.29. | alpha-D-glucopyranose [CCO-EXTRACELLULAR] -> alpha-D-glucopyranose [CCO-CYTOSOL] | several | - | (lp_2594) or (lp_2503) | -
TRANS-RXNGC0UY9-51-CPD-15374//CPD-15374.21. | aldehydo-D-glucose [CCO-EXTRACELLULAR] -> aldehydo-D-glucose [CCO-CYTOSOL] | several | - | (lp_2594) or (lp_2503) | -
TRANS-RXNGC0UY9-51-BETA-D-XYLOSE//BETA-D-XYLOSE.29. | beta-D-xylopyranose [CCO-EXTRACELLULAR] -> beta-D-xylopyranose [CCO-CYTOSOL] | several | - | (lp_2594) or (lp_2503) | -
TRANS-RXNGC0UY9-51-CPD0-1108//CPD0-1108.21. | beta-D-ribofuranose [CCO-EXTRACELLULAR] -> beta-D-ribofuranose [CCO-CYTOSOL] | several | - | (lp_2594) or (lp_2503) | -
TRANS-RXNGC0UY9-51-CPD-12541//CPD-12541.21. | N-acetyl-alpha-D-glucosamine [CCO-EXTRACELLULAR] -> N-acetyl-alpha-D-glucosamine [CCO-CYTOSOL] | several | - | (lp_2594) or (lp_2503) | -
TRANS-RXNGC0UY9-51-CPD-13559//CPD-13559.21. | alpha-D-mannopyranose [CCO-EXTRACELLULAR] -> alpha-D-mannopyranose [CCO-CYTOSOL] | several | - | (lp_2594) or (lp_2503) | -
TRANS-RXNGC0UY9-51-SORBITOL//SORBITOL.19. | D-sorbitol [CCO-EXTRACELLULAR] -> D-sorbitol [CCO-CYTOSOL] | several | - | (lp_2594) or (lp_2503) | -
TRANS-RXNGC0UY9-51-CPD-15373//CPD-15373.21. | aldehydo-D-mannose [CCO-EXTRACELLULAR] -> aldehydo-D-mannose [CCO-CYTOSOL] | several | - | (lp_2594) or (lp_2503) | -
TRANS-RXNGC0UY9-51-CPD-15761//CPD-15761.21. | beta-D-altrose [CCO-EXTRACELLULAR] -> beta-D-altrose [CCO-CYTOSOL] | several | - | (lp_2594) or (lp_2503) | -
TRANS-RXNGC0UY9-51-CPD-15762//CPD-15762.21. | alpha-D-altrose [CCO-EXTRACELLULAR] -> alpha-D-altrose [CCO-CYTOSOL] | several | - | (lp_2594) or (lp_2503) | -
TRANS-RXNGC0UY9-51-ALPHA-D-GALACTOSE//ALPHA-D-GALACTOSE.37. | alpha-D-galactose [CCO-EXTRACELLULAR] -> alpha-D-galactose [CCO-CYTOSOL] | several | - | (lp_2594) or (lp_2503) | -
TRANS-RXNGC0UY9-51-GLC//GLC.9. | beta-D-glucopyranose [CCO-EXTRACELLULAR] -> beta-D-glucopyranose [CCO-CYTOSOL] | several | - | (lp_2594) or (lp_2503) | -
TRANS-RXNGC0UY9-51-BETA-D-FRUCTOSE//BETA-D-FRUCTOSE.33. | beta-D-fructofuranose [CCO-EXTRACELLULAR] -> beta-D-fructofuranose [CCO-CYTOSOL] | several | - | (lp_2594) or (lp_2503) | -